Cardiolipin Biosynthesis CL(18:2(9Z,11Z)/18:2(9Z,12Z)/18:1(9Z)/18:1(9Z)) (PW299779)

Organism: Mus musculus
Category: Metabolic
Propagated by homology from PW218261

Summary
Cardiolipin (CL) is an important component of the inner mitochondrial membrane where it constitutes about 20% of the total lipid composition. It is essential for the optimal function of numerous enzymes that are involved in mitochondrial energy metabolism (Wikipedia). Cardiolipin biosynthesis occurs mainly in the mitochondria, but there also exists an alternative synthesis route for CDP-diacylglycerol that takes place in the endoplasmic reticulum. This second route may supplement this pathway. All membrane-localized enzymes are coloured dark green in the image. First, dihydroxyacetone phosphate (or glycerone phosphate) from glycolysis is used by the cytosolic enzyme glycerol-3-phosphate dehydrogenase [NAD(+)] to synthesize sn-glycerol 3-phosphate. Second, the mitochondrial outer membrane enzyme glycerol-3-phosphate acyltransferase esterifies an acyl-group to the sn-1 position of sn-glycerol 3-phosphate to form 1-acyl-sn-glycerol 3-phosphate (lysophosphatidic acid or LPA). Third, the enzyme 1-acyl-sn-glycerol-3-phosphate acyltransferase converts LPA into phosphatidic acid (PA or 1,2-diacyl-sn-glycerol 3-phosphate) by esterifying an acyl-group to the sn-2 position of the glycerol backbone. PA is then transferred to the inner mitochondrial membrane to continue cardiolipin synthesis. Fourth, magnesium-dependent phosphatidate cytidylyltransferase catalyzes the conversion of PA into CDP-diacylglycerol. Fifth, CDP-diacylglycerol--glycerol-3-phosphate 3-phosphatidyltransferase synthesizes phosphatidylglycerophosphate (PGP). Sixth, phosphatidylglycerophosphatase and protein-tyrosine phosphatase dephosphorylates PGP to form phosphatidylglycerol (PG). Last, cardiolipin synthase catalyzes the synthesis of cardiolipin by transferring a phosphatidyl group from a second CDP-diacylglycerol to PG. It requires a divalent metal cation cofactor.